Methionine and cysteine metabolism in Brachyspira pilosicoli B2904
Subsystem of AGORA2 Brachyspira pilosicoli B2904, a genome-scale metabolic model of Brachyspira pilosicoli B2904, version 2.01. It holds 16 reactions and 22 genes.

1. Adenosylhomocysteinase, EC 3.3.1.1
   S-Adenosyl-L-homocysteine + H2O ⇌ Adenosine + L-homocysteine  (cytosol)
   Genes: g.24488.CDS.2653

2. O-Acetyl-L-homoserine acetate-lyase, EC 2.5.1.49
   O-Acetyl-L-homoserine + Reduced thioredoxin + thiosulfate(2-) ⇌ Acetate + H+ + L-homocysteine + Sulfite + Oxidized thioredoxin  (cytosol)
   Genes: 1133568.3.peg.2287

3. cysteine synthase (Thiosulfate), EC 2.5.1.47
   O-Acetyl-L-serine + Reduced thioredoxin + thiosulfate(2-) ⇌ Acetate + L-cysteine + H+ + Sulfite + Oxidized thioredoxin  (cytosol)
   Genes: 1133568.3.peg.1550

4. L-methionine-S-oxide reductase, reversible, EC 1.8.4.13, 1.8.4.14
   L-Methionine Sulfoxide + Reduced thioredoxin ⇌ H2O + L-methionine + Oxidized thioredoxin  (cytosol)
   Genes: g.24488.CDS.2270

5. Methionine Adenosyltransferase, EC 2.5.1.6
   ATP + H2O + L-methionine → S-Adenosyl-L-methionine + phosphate + Diphosphate  (cytosol)
   Genes: g.24488.CDS.1418

6. 5-MethyltetrahydrofolateL-homocysteine S-methyltransferase, EC 2.1.1.13
   5-Methyltetrahydrofolate + L-homocysteine ⇌ H+ + L-methionine + 5,6,7,8-Tetrahydrofolate  (cytosol)
   Genes: 1133568.3.peg.1012 or 1133568.3.peg.1013

7. Cystathionine Beta-Synthase, EC 4.2.1.22
   L-homocysteine + L-serine → L-cystathionine + H2O  (cytosol)
   Genes: 1133568.3.1550_5.peg

8. S-adenosylhomocysteine nucleosidase reversible, EC 3.2.2.9
   S-Adenosyl-L-homocysteine + H2O ⇌ Adenine + S-Ribosyl-L-homocysteine  (cytosol)
   Genes: (g.24488.CDS.1152 or g.24488.CDS.1396 or g.24488.CDS.1106) and (g.24488.CDS.1152 or g.24488.CDS.1396 or g.24488.CDS.1106)

9. homoserine O-trans-acetylase, EC 2.3.1.31
   Acetyl-CoA + L-homoserine ⇌ O-Acetyl-L-homoserine + CoA  (cytosol)
   Genes: 1133568.3.2286.peg

10. O-acetylhomoserine (thiol)-lyase, EC 2.5.1.49
   O-Acetyl-L-homoserine + Hydrogen sulfide → Acetate + H+ + L-homocysteine  (cytosol)
   Genes: 1133568.3.2287.peg

11. 3-Mercaptolactate:NAD+ Oxidoreductase, EC 1.1.1.27
   3-Mercaptolactate + NAD+ ⇌ H+ + 3-mercaptopyruvate + NADH  (cytosol)
   Genes: g.24488.CDS.312 or g.24488.CDS.2033 or g.24488.CDS.1462

12. 3-Mercaptopyruvate Sulfurtransferase, EC 2.8.1.2
   hydrogen cyanide + 3-mercaptopyruvate → H+ + Pyruvate + thiocyanate  (cytosol)
   Genes: g.24488.CDS.2429

13. Serine acetyltransferase (EC 2.3.1.30)
   Acetyl-CoA + L-serine → O-Acetyl-L-serine + CoA  (cytosol)
   Genes: 1133568.3.1549_1.peg or 1133568.3.491_3.peg

14. cysteine synthase, EC 2.5.1.47
   O-Acetyl-L-serine + Hydrogen sulfide → Acetate + L-cysteine + H+  (cytosol)
   Genes: 1133568.3.1550_5.peg

15. O-succinylhomoserine lyase (H2S), irreversible, EC 4.2.99.9
   Hydrogen sulfide + O-Succinyl-L-homoserine → H+ + L-homocysteine + Succinate  (cytosol)
   Genes: g.24488.CDS.2175

16. L-Serine Ammonia-Lyase Ec:4.3.1.17
   L-serine → Ammonium + Pyruvate  (cytosol)
   Genes: g.24488.CDS.94 and g.24488.CDS.515

Genes: g.24488.CDS.2653, g.24488.CDS.1152, g.24488.CDS.1396, g.24488.CDS.1106, 1133568.3.2287.peg, 1133568.3.peg.2287, 1133568.3.1550_5.peg, 1133568.3.peg.1550, 1133568.3.2286.peg, g.24488.CDS.312, g.24488.CDS.2033, g.24488.CDS.1462, g.24488.CDS.2429, g.24488.CDS.1418, g.24488.CDS.2270, 1133568.3.peg.1012, 1133568.3.peg.1013, 1133568.3.1549_1.peg, 1133568.3.491_3.peg, g.24488.CDS.2175, g.24488.CDS.94, g.24488.CDS.515